A KEGG organism pathway
Organism: Erwinia sp. Ejp617 (Prokaryotes > Bacteria > Enterobacteria > Erwinia)
Projected from a reference pathway through KEGG orthologs, so not all of it need apply to this organism.

[Reaction sequence 1]
(1) D-Glyceraldehyde 3-phosphate + Pyruvate <=> 1-Deoxy-D-xylulose 5-phosphate. Pyruvate + D-Glyceraldehyde 3-phosphate <=> 1-Deoxy-D-xylulose 5-phosphate + CO2 (R05636, EC 2.2.1.7). Catalysed by 1-deoxy-D-xylulose-5-phosphate synthase: dxs (EJP617_20910).
(2) 1-Deoxy-D-xylulose 5-phosphate => 2-C-Methyl-D-erythritol 4-phosphate. 2-C-Methyl-D-erythritol 4-phosphate + NADP+ <=> 1-Deoxy-D-xylulose 5-phosphate + NADPH + H+ (R05688, EC 1.1.1.267). Catalysed by 1-deoxy-D-xylulose-5-phosphate reductoisomerase: dxr (EJP617_02150).
(3) 2-C-Methyl-D-erythritol 4-phosphate => 4-(Cytidine 5'-diphospho)-2-C-methyl-D-erythritol. 2-C-Methyl-D-erythritol 4-phosphate + CTP <=> 4-(Cytidine 5'-diphospho)-2-C-methyl-D-erythritol + Diphosphate (R05633, EC 2.7.7.60). Catalysed by 2-C-methyl-D-erythritol 4-phosphate cytidylyltransferase: ispD (EJP617_19150).
(4) 4-(Cytidine 5'-diphospho)-2-C-methyl-D-erythritol => 2-Phospho-4-(cytidine 5'-diphospho)-2-C-methyl-D-erythritol. 4-(Cytidine 5'-diphospho)-2-C-methyl-D-erythritol + ATP <=> 2-Phospho-4-(cytidine 5'-diphospho)-2-C-methyl-D-erythritol + ADP (R05634, EC 2.7.1.148). Catalysed by 4-diphosphocytidyl-2-C-methyl-D-erythritol kinase: ispE (EJP617_27480).
(5) 2-Phospho-4-(cytidine 5'-diphospho)-2-C-methyl-D-erythritol => 2-C-Methyl-D-erythritol 2,4-cyclodiphosphate. 2-Phospho-4-(cytidine 5'-diphospho)-2-C-methyl-D-erythritol <=> 2-C-Methyl-D-erythritol 2,4-cyclodiphosphate + CMP (R05637, EC 4.6.1.12). Catalysed by 2-C-methyl-D-erythritol 2,4-cyclodiphosphate synthase: ispF (EJP617_19160).
(6) 2-C-Methyl-D-erythritol 2,4-cyclodiphosphate => 1-Hydroxy-2-methyl-2-butenyl 4-diphosphate. 2-C-Methyl-D-erythritol 2,4-cyclodiphosphate + 2 Reduced ferredoxin <=> 1-Hydroxy-2-methyl-2-butenyl 4-diphosphate + H2O + 2 Oxidized ferredoxin (R08689, EC 1.17.7.1). Catalysed by (E)-4-hydroxy-3-methylbut-2-enyl-diphosphate synthase: ispG (EJP617_00430). Alternatively: 1-Hydroxy-2-methyl-2-butenyl 4-diphosphate + H2O + Oxidized flavodoxin <=> 2-C-Methyl-D-erythritol 2,4-cyclodiphosphate + Reduced flavodoxin (R10859, EC 1.17.7.3). Catalysed by (E)-4-hydroxy-3-methylbut-2-enyl-diphosphate synthase: ispG.
(7) 1-Hydroxy-2-methyl-2-butenyl 4-diphosphate => Isopentenyl diphosphate. 1-Hydroxy-2-methyl-2-butenyl 4-diphosphate + 2 Reduced ferredoxin + 2 H+ <=> Isopentenyl diphosphate + 2 Oxidized ferredoxin + H2O (R05884, EC 1.17.7.4). Catalysed by 4-hydroxy-3-methylbut-2-en-1-yl diphosphate reductase: ispH (EJP617_03920).
(8) Isopentenyl diphosphate <=> Dimethylallyl diphosphate (R01123, EC 5.3.3.2). Catalysed by isopentenyl-diphosphate Delta-isomerase: idi (EJP617_23570).

[Reaction sequence 2 (genes listed for only part of it)]
(1) Dimethylallyl diphosphate + Isopentenyl diphosphate => Geranyl diphosphate. Dimethylallyl diphosphate + Isopentenyl diphosphate <=> Diphosphate + Geranyl diphosphate (R01658, EC 2.5.1.1). Catalysed by farnesyl diphosphate synthase: ispA (EJP617_20920).
(2) Geranyl diphosphate + Isopentenyl diphosphate => trans,trans-Farnesyl diphosphate. Geranyl diphosphate + Isopentenyl diphosphate <=> Diphosphate + trans,trans-Farnesyl diphosphate (R02003, EC 2.5.1.10). Catalysed by farnesyl diphosphate synthase: ispA.
(3) trans,trans-Farnesyl diphosphate + Isopentenyl diphosphate => Geranylgeranyl diphosphate. Reaction R02061. No gene is listed for this step.

[Further reactions]
- Acetyl-CoA <=> Acetoacetyl-CoA. 2 Acetyl-CoA <=> CoA + Acetoacetyl-CoA (R00238, EC 2.3.1.9). Catalysed by acetyl-CoA C-acetyltransferase: vraB (EJP617_02970).
- trans-Anhydromevalonate 5-phosphate => Isopentenyl phosphate. trans-Anhydromevalonate 5-phosphate <=> Isopentenyl phosphate + CO2 (R12895, EC 4.1.1.126). Catalysed by flavin prenyltransferase: ubiX (EJP617_34580).
- 1-Hydroxy-2-methyl-2-butenyl 4-diphosphate => Dimethylallyl diphosphate. Dimethylallyl diphosphate + 2 Oxidized ferredoxin + H2O <=> 1-Hydroxy-2-methyl-2-butenyl 4-diphosphate + 2 Reduced ferredoxin + 2 H+ (R08210, EC 1.17.7.4). Catalysed by 4-hydroxy-3-methylbut-2-en-1-yl diphosphate reductase: ispH.
- trans,trans-Farnesyl diphosphate => di-trans,poly-cis-Undecaprenyl diphosphate. trans,trans-Farnesyl diphosphate + 8 Isopentenyl diphosphate <=> di-trans,poly-cis-Undecaprenyl diphosphate + 8 Diphosphate (R06447, EC 2.5.1.31). Catalysed by undecaprenyl diphosphate synthase: uppS (EJP617_02140).
- trans,trans-Farnesyl diphosphate => all-trans-Octaprenyl diphosphate. trans,trans-Farnesyl diphosphate + 5 Isopentenyl diphosphate <=> all-trans-Octaprenyl diphosphate + 5 Diphosphate (R09248, EC 2.5.1.90). Catalysed by octaprenyl-diphosphate synthase: ispB (EJP617_15070).

The pathway described above: Terpenoid backbone biosynthesis - Erwinia sp. Ejp617
KEGG pathway erj00900
Class: Metabolism > Metabolism of terpenoids and polyketides

[Modules complete in this genome]
- C10-C20 isoprenoid biosynthesis, bacteria (M00364)
- C5 isoprenoid biosynthesis, non-mevalonate pathway (M00096)
